Lysine degradation in Vibrio fischeri (strain MJ11)
Subsystem of Path2Models BMID000000140554, a genome-scale metabolic model of Vibrio fischeri (strain MJ11). It holds 10 reactions and 10 genes.
The model assigns no subsystems; reactions are grouped by the KEGG pathway of their KEGG reaction, so a group may be only a fragment of its pathway. Arrows are two-way because the pipeline did not curate directions.

1. (S)-3-Hydroxybutanoyl-CoA:NAD+ oxidoreductase (MNXR2899_i), EC 1.1.1.157, 1.1.1.211, 1.1.1.35
   H(+) + NADH(2-) + acetoacetyl-CoA(4-) <-> (S)-3-hydroxybutanoyl-CoA(4-) + NAD(+)  (intracellular)
   Genes: VFMJ11_0024 or VFMJ11_1943

2. (S)-3-Hydroxybutanoyl-CoA hydro-lyase (MNXR1863_i), EC 4.2.1.-, 4.2.1.116, 4.2.1.17, 4.2.1.55
   H2O + crotonoyl-CoA(4-) <-> (S)-3-hydroxybutanoyl-CoA(4-)  (intracellular)
   Genes: VFMJ11_0024 or VFMJ11_1943

3. Butanoyl-CoA:(acceptor) 2,3-oxidoreductase (MNXR410_i), EC 1.3.1.44, 1.3.8.1, 1.3.99.2
   H(+) + NADH(2-) + crotonoyl-CoA(4-) <-> butanoyl-CoA + NAD(+)  (intracellular)
   Genes: VFMJ11_2067

4. 2-Oxoadipate:lipoamde 2-oxidoreductase(decarboxylating and acceptor-succinylating) (MNXR48472_i), EC 1.2.4.2
   2 H(+) + 2-oxoadipate(2-) + Enzyme N6-(lipoyl)lysine <-> CO(2) + [Dihydrolipoyllysine-residue succinyltransferase] S-glutaryldihydrolipoyllysine  (intracellular)
   Genes: VFMJ11_0861

5. Glutaryl-CoA:dihydrolipoamide S-succinyltransferase (MNXR15077_i), EC 2.3.1.61
   dihydrolipoylprotein + glutaryl-CoA(5-) <-> CoA + [Dihydrolipoyllysine-residue succinyltransferase] S-glutaryldihydrolipoyllysine  (intracellular)
   Genes: VFMJ11_0862

6. L-lysine carboxy-lyase (cadaverine-forming) (MNXR3346_i), EC 4.1.1.18
   H(+) + L-lysinium(1+) <-> CO(2) + cadaverine  (intracellular)
   Genes: VFMJ11_2162

7. N2-citryl-N6-acetyl-N6-hydroxy-L-lysine:N6-acetyl-N6-hydroxy-L-lysine ligase (AMP-forming) (MNXR61345_i), EC 6.3.2.39
   H(+) + diphosphate(3-) + AMP + aerobactin <-> N(6)-acetyl-N(6)-hydroxy-L-lysine zwitterion + ATP + N(2)-citryl-N(6)-acetyl-N(6)-hydroxylysine  (intracellular)
   Genes: VFMJ11_A0199

8. citrate:N6-acetyl-N6-hydroxy-L-lysine ligase (AMP-forming) (MNXR61344_i), EC 6.3.2.38
   H(+) + diphosphate(3-) + AMP + N(2)-citryl-N(6)-acetyl-N(6)-hydroxylysine <-> citrate + N(6)-acetyl-N(6)-hydroxy-L-lysine zwitterion + ATP  (intracellular)
   Genes: VFMJ11_A0197

9. Acetyl-CoA:N6-hydroxy-L-lysine 6-acetyltransferase (MNXR7738_i), EC 2.3.1.102
   CoA + N(6)-acetyl-N(6)-hydroxy-L-lysine zwitterion <-> acetyl-CoA(4-) + N(6)-hydroxy-L-lysine zwitterion  (intracellular)
   Genes: VFMJ11_A0198

10. L-lysine,NADPH:oxygen oxidoreductase (6-hydroxylating) (MNXR6565_i), EC 1.14.13.59
   H2O + N(6)-hydroxy-L-lysine zwitterion + NADP(+) <-> dioxygen + NADPH + L-lysinium(1+)  (intracellular)
   Genes: VFMJ11_A0200